Cardiolipin Biosynthesis CL(18:2(9Z,12Z)/20:3(11Z,14Z,17Z)/20:5(5Z,8Z,11Z,14Z,17Z)/18:0) (PW249929)

Organism: Homo sapiens
Category: Metabolic

Summary
Cardiolipin (CL) is an important component of the inner mitochondrial membrane where it constitutes about 20% of the total lipid composition. It is essential for the optimal function of numerous enzymes that are involved in mitochondrial energy metabolism (Wikipedia). Cardiolipin biosynthesis occurs mainly in the mitochondria, but there also exists an alternative synthesis route for CDP-diacylglycerol that takes place in the endoplasmic reticulum. This second route may supplement this pathway. All membrane-localized enzymes are coloured dark green in the image. First, dihydroxyacetone phosphate (or glycerone phosphate) from glycolysis is used by the cytosolic enzyme glycerol-3-phosphate dehydrogenase [NAD(+)] to synthesize sn-glycerol 3-phosphate. Second, the mitochondrial outer membrane enzyme glycerol-3-phosphate acyltransferase esterifies an acyl-group to the sn-1 position of sn-glycerol 3-phosphate to form 1-acyl-sn-glycerol 3-phosphate (lysophosphatidic acid or LPA). Third, the enzyme 1-acyl-sn-glycerol-3-phosphate acyltransferase converts LPA into phosphatidic acid (PA or 1,2-diacyl-sn-glycerol 3-phosphate) by esterifying an acyl-group to the sn-2 position of the glycerol backbone. PA is then transferred to the inner mitochondrial membrane to continue cardiolipin synthesis. Fourth, magnesium-dependent phosphatidate cytidylyltransferase catalyzes the conversion of PA into CDP-diacylglycerol. Fifth, CDP-diacylglycerol--glycerol-3-phosphate 3-phosphatidyltransferase synthesizes phosphatidylglycerophosphate (PGP). Sixth, phosphatidylglycerophosphatase and protein-tyrosine phosphatase dephosphorylates PGP to form phosphatidylglycerol (PG). Last, cardiolipin synthase catalyzes the synthesis of cardiolipin by transferring a phosphatidyl group from a second CDP-diacylglycerol to PG. It requires a divalent metal cation cofactor.

Reactions among these elements
1. Dihydroxyacetone phosphate + NADH => Glycerol 3-phosphate + NAD; catalysed by Glycerol-3-phosphate dehydrogenase [NAD(+)], cytoplasmic (GPD1)
2. Linoleoyl-CoA + Glycerol 3-phosphate => Coenzyme A + LysoPA(18:2(9Z,12Z)/0:0); catalysed by Glycerol-3-phosphate acyltransferase (GPAM), glycerol-3-phosphate acyltransferase

Proteins
Glycerol-3-phosphate dehydrogenase [NAD(+)], cytoplasmic (GPD1, P21695); 1-Acyl-sn-glycerol-3-phosphate acyltransferase epsilon (AGPAT5, Q9NUQ2); Phosphatidate cytidylyltransferase 2 (CDS2, O95674); CDP-diacylglycerol--glycerol-3-phosphate 3-phosphatidyltransferase, mitochondrial (PGS1, Q32NB8); Phosphatidylglycerophosphatase and protein-tyrosine phosphatase 1 (PTPMT1, Q8WUK0); Cardiolipin synthase (CRLS1, Q9UJA2); Glycerol-3-phosphate acyltransferase

Genes in the diagram
GPAM

Metabolites
Coenzyme A; Cytidine monophosphate; Cytidine triphosphate; Dihydroxyacetone phosphate; Eicosatrienoyl-CoA; Glycerol 3-phosphate; Hydrogen Ion; Linoleoyl-CoA; LysoPA(18:2(9Z,12Z)/0:0); NAD; NADH; PG(16:0/16:0); Phosphate; Pyrophosphate; Water

References
PMID 16678169, PMID 21173190, PMID 22409430, PMID 16460752